A KEGG organism pathway
Organism: Campylobacter jejuni subsp. jejuni R14 (Prokaryotes > Bacteria > Campylobacterota > Campylobacter)
Genes are placed on KEGG's reference pathway by orthology. The organism may not use every step.

## Reaction sequence 1
(1) Oxaloacetate => Phosphoenolpyruvate. ATP + Oxaloacetate <=> ADP + Phosphoenolpyruvate + CO2 (R00341, EC 4.1.1.49). Catalysed by phosphoenolpyruvate carboxykinase (ATP): H730_05535.
(2) Phosphoenolpyruvate <=> 2-Phospho-D-glycerate. 2-Phospho-D-glycerate <=> Phosphoenolpyruvate + H2O (R00658, EC 4.2.1.11). Catalysed by enolase 1/2/3: eno (H730_09680).
(3) 2-Phospho-D-glycerate <=> 3-Phospho-D-glycerate (R01518, EC 5.4.2.12). Catalysed by 2,3-bisphosphoglycerate-independent phosphoglycerate mutase: H730_02745.
(4) 3-Phospho-D-glycerate <=> 3-Phospho-D-glyceroyl phosphate. ATP + 3-Phospho-D-glycerate <=> ADP + 3-Phospho-D-glyceroyl phosphate (R01512, EC 2.7.2.3). Catalysed by phosphoglycerate kinase: pgk (H730_07965).
(5) 3-Phospho-D-glyceroyl phosphate <=> D-Glyceraldehyde 3-phosphate. D-Glyceraldehyde 3-phosphate + Orthophosphate + NAD+ <=> 3-Phospho-D-glyceroyl phosphate + NADH + H+ (R01061, EC 1.2.1.12). Catalysed by glyceraldehyde 3-phosphate dehydrogenase (phosphorylating): H730_07970.
(6) D-Glyceraldehyde 3-phosphate <=> Glycerone phosphate (R01015, EC 5.3.1.1). Catalysed by triosephosphate isomerase (TIM): tpiA (H730_07960).
(7) Glycerone phosphate + D-Glyceraldehyde 3-phosphate <=> D-Fructose 1,6-bisphosphate. D-Fructose 1,6-bisphosphate <=> Glycerone phosphate + D-Glyceraldehyde 3-phosphate (R01068, EC 4.1.2.13). Catalysed by fructose-bisphosphate aldolase, class II: H730_03860.
(8) D-Fructose 1,6-bisphosphate => D-Fructose 6-phosphate. D-Fructose 1,6-bisphosphate + H2O <=> D-Fructose 6-phosphate + Orthophosphate (R00762, EC 3.1.3.11). Catalysed by fructose-1,6-bisphosphatase I: H730_05080.

## Reaction sequence 2 (genes listed for only part of it)
(1) alpha-D-Glucose => alpha-D-Glucose 6-phosphate. Reaction R01786 or R02189 or R09085. No gene is listed for this step.
(2) alpha-D-Glucose 6-phosphate <=> D-Fructose 6-phosphate (R13199, EC 5.3.1.9). Catalysed by glucose-6-phosphate isomerase: H730_08965.
(3) D-Fructose 6-phosphate => D-Fructose 1,6-bisphosphate. Reaction R00756 or R05805. No gene is listed for this step.
(4) D-Fructose 1,6-bisphosphate <=> Glycerone phosphate + D-Glyceraldehyde 3-phosphate. Reaction R01068 (H730_03860), as in step 7 of reaction sequence 1.
(5) Glycerone phosphate <=> D-Glyceraldehyde 3-phosphate. Reaction R01015 (tpiA), as in step 6 of reaction sequence 1.
(6) D-Glyceraldehyde 3-phosphate <=> 3-Phospho-D-glyceroyl phosphate. Reaction R01061 (H730_07970), as in step 5 of reaction sequence 1.
(7) 3-Phospho-D-glyceroyl phosphate <=> 3-Phospho-D-glycerate. Reaction R01512 (pgk), as in step 4 of reaction sequence 1.
(8) 3-Phospho-D-glycerate <=> 2-Phospho-D-glycerate. Reaction R01518 (H730_02745), as in step 3 of reaction sequence 1.
(9) 2-Phospho-D-glycerate <=> Phosphoenolpyruvate. Reaction R00658 (eno), as in step 2 of reaction sequence 1.
(10) Phosphoenolpyruvate => Pyruvate. ATP + Pyruvate <=> ADP + Phosphoenolpyruvate (R00200, EC 2.7.1.40). Catalysed by pyruvate kinase: H730_02525.

## Further reactions
  Pyruvate <=> Acetyl-CoA. 2 Reduced ferredoxin + Acetyl-CoA + CO2 + 2 H+ <=> 2 Oxidized ferredoxin + Pyruvate + CoA (R01196, EC 1.2.7.1, 1.2.7.11). Catalysed by 2-oxoglutarate/2-oxoacid ferredoxin oxidoreductase subunit alpha: oorA (H730_03555); 2-oxoglutarate/2-oxoacid ferredoxin oxidoreductase subunit beta: oorB (H730_03560); pyruvate-ferredoxin/flavodoxin oxidoreductase: H730_08675.
  alpha-D-Glucose 6-phosphate <=> beta-D-Glucose 6-phosphate (R02739, EC 5.3.1.9). Catalysed by glucose-6-phosphate isomerase: H730_08965.
  alpha-D-Glucose 6-phosphate <=> beta-D-Fructose 6-phosphate (R02740, EC 5.3.1.9). Catalysed by glucose-6-phosphate isomerase: H730_08965.
  Acetate => Acetyl-CoA. ATP + Acetate + CoA <=> AMP + Diphosphate + Acetyl-CoA (R00235, EC 6.2.1.1). Catalysed by acetyl-CoA synthetase: H730_08975.
  (S)-Lactate <=> Pyruvate. (S)-Lactate + NAD+ <=> Pyruvate + NADH + H+ (R00703, EC 1.1.1.27). Catalysed by L-lactate dehydrogenase: H730_06775.
  Ethanol <=> Acetaldehyde. Ethanol + NADP+ <=> Acetaldehyde + NADPH + H+ (R00746, EC 1.1.1.2). Catalysed by alcohol dehydrogenase (NADP+): H730_09035.
  D-Glucose 1-phosphate <=> alpha-D-Glucose 6-phosphate (R00959, EC 5.4.2.2). Catalysed by phosphomannomutase / phosphoglucomutase: H730_07990.

This pathway is Glycolysis / Gluconeogenesis - Campylobacter jejuni subsp. jejuni R14.
KEGG pathway cjer00010
Class: Metabolism > Carbohydrate metabolism

## Modules complete in this genome
  Glycolysis, core module involving three-carbon compounds (M00002)
  Gluconeogenesis, oxaloacetate => fructose-6P (M00003)
  Pyruvate oxidation, pyruvate => acetyl-CoA (M00307)
